One subsystem of Bacillus_thermoamylovorans (opencobra/cobratoolbox), a genome-scale metabolic model of Caldibacillus thermoamylovorans: 8 reactions and 9 genes.

1. 5aizc decarboxylase
   H+ + 5-amino-1-(5-phospho-D-ribosyl)imidazole-4-carboxylate → CO2 + 5-amino-1-(5-phospho-D-ribosyl)imidazole  (cytosol)
   Genes: (g.239847.CDS.228 and g.239847.CDS.67) or g.239847.CDS.228 or g.239847.CDS.67

2. 5'-nucleotidase (IMP), EC 3.1.3.5, 3.1.3.99
   H2O + IMP → phosphate + Inosine  (cytosol)
   Genes: g.239847.CDS.3083 or g.239847.CDS.3591

3. purine-nucleoside phosphorylase (Inosine), EC 2.4.2.1, 2.4.2.15
   phosphate + Inosine ⇌ Hypoxanthine + alpha-D-Ribose 1-phosphate  (cytosol)
   Genes: g.239847.CDS.925 or g.239847.CDS.2609 or g.239847.CDS.341

4. purine-nucleoside phosphorylase (Deoxyinosine), EC 2.4.2.1, 2.4.2.4
   phosphate + Deoxyinosine ⇌ Hypoxanthine + 2-Deoxy-D-ribose 1-phosphate  (cytosol)
   Genes: g.239847.CDS.925 or g.239847.CDS.341 or g.239847.CDS.2609

5. purine-nucleoside phosphorylase (Deoxyadenosine), EC 2.4.2.1
   phosphate + 2-deoxyadenosine ⇌ Adenine + 2-Deoxy-D-ribose 1-phosphate  (cytosol)
   Genes: g.239847.CDS.925 or g.239847.CDS.2609 or g.239847.CDS.341

6. purine-nucleoside phosphorylase (Deoxyguanosine), EC 2.4.2.1, 2.4.2.4
   phosphate + Deoxyguanosine ⇌ 2-Deoxy-D-ribose 1-phosphate + Guanine  (cytosol)
   Genes: g.239847.CDS.925 or g.239847.CDS.2609 or g.239847.CDS.341

7. purine-nucleoside phosphorylase (Guanosine), EC 2.4.2.1, 2.4.2.15
   phosphate + Guanosine ⇌ Guanine + alpha-D-Ribose 1-phosphate  (cytosol)
   Genes: g.239847.CDS.2609 or g.239847.CDS.341 or g.239847.CDS.925

8. xanthine phosphoribosyltransferase, EC 2.4.2.22, 2.4.2.8
   5-Phospho-alpha-D-ribose 1-diphosphate + Xanthine → Diphosphate + Xanthosine 5'-phosphate  (cytosol)
   Genes: g.239847.CDS.743 or g.239847.CDS.2751

Genes: g.239847.CDS.228, g.239847.CDS.67, g.239847.CDS.3083, g.239847.CDS.3591, g.239847.CDS.925, g.239847.CDS.2609, g.239847.CDS.341, g.239847.CDS.743, g.239847.CDS.2751

Subsystem: Purine catabolism